Terpenoid backbone biosynthesis in Streptococcus agalactiae MRI Z1 205
Subsystem of AGORA2 Streptococcus agalactiae MRI Z1 205, a genome-scale metabolic model of Streptococcus agalactiae MRI Z1 205, version 2.01. It holds 8 reactions and 6 genes.

- 2-trans,6-trans,10-trans-geranylgeranyl diphosphate(3-) + Isopentenyl diphosphate → all-trans-Pentaprenyl diphosphate + Diphosphate in the cytosol. geranylgeranyltranstransferase (EC 2.5.1.81), encoded by SAG0118_RS0102845. MetaNetX MNXR71442.
- Isopentenyl diphosphate + all-trans-Pentaprenyl diphosphate → all-trans-Hexaprenyl diphosphate + Diphosphate in the cytosol. trans-pentaprenyltranstransferase (EC 2.5.1.90), encoded by SAG0118_RS0102845. MetaNetX MNXR74519.
- all-trans-Hexaprenyl diphosphate + Isopentenyl diphosphate → all-trans-Heptaprenyl diphosphate + Diphosphate in the cytosol. trans-hexaprenyltranstransferase (EC 2.5.1.30), encoded by SAG0118_RS0102845 and unknown gene. MetaNetX MNXR69238.
- all-trans-Heptaprenyl diphosphate + Isopentenyl diphosphate → all-trans-Octaprenyl diphosphate + Diphosphate in the cytosol. all-trans-Heptaprenyltransferase (EC 2.5.1.90), no gene assigned. MetaNetX MNXR74518.
- Dimethylallyl diphosphate + Leachianone G ⇌ Diphosphate + Sophoraflavanone G in the cytosol. dimethylallyl-diphosphate:leachianone-G 2-dimethylallyltransferase, encoded by SAG0118_RS0100610.
- 2-C-methyl-D-erythritol 4-phosphate + CTP + proton → 4-(cytidine 5-diphospho)-2-C-methyl-D-erythritol + Diphosphate in the cytosol. 2-C-methyl-D-erythritol 4-phosphate cytidylyltransferase (EC 2.7.7.60), encoded by SAG0118_RS0107695 or WP_001868335.1. MetaNetX MNXR69431.
- 4-(cytidine 5-diphospho)-2-C-methyl-D-erythritol + ATP → 2-phospho-4-(cytidine 5-diphospho)-2-C-methyl-D-erythritol + ADP + proton in the cytosol. 4-(cytidine 5-diphospho)-2-C-methyl-D-erythritol kinase (EC 2.7.1.148), encoded by SAG0118_RS0103735. MetaNetX MNXR1102.
- Water + O2 + Prenyl-L-cysteine → L-cysteine + Hydrogen peroxide + Prenal in the cytosol. S-prenyl-L-cysteine:oxygen oxidoreductase, encoded by WP_000438899.1.